Fatty acid degradation in Alteromonas macleodii ATCC 27126
Subsystem of Path2Models BMID000000142346, a genome-scale metabolic model of Alteromonas macleodii ATCC 27126. It holds 27 reactions and 11 genes.
The model assigns no subsystems; reactions are grouped by the KEGG pathway of their KEGG reaction, so a group may be only a fragment of its pathway. Arrows are two-way because the pipeline did not curate directions.

1. Palmitoyl-CoA:oxygen 2-oxidoreductase, EC 1.3.3.6, 1.3.8.7, 1.3.8.8, 1.3.8.9, 1.3.99.-, 1.3.99.13, 1.3.99.3
   H(+) + palmitoyl-CoA + FAD <-> H(+) + FADH2 + (E)-hexadec-2-enoyl-CoA  (intracellular)
   Genes: MASE_10260
   KEGG R01279

2. (S)-3-Hydroxyhexadecanoyl-CoA hydro-lyase, EC 4.2.1.17, 4.2.1.74
   H2O + (E)-hexadec-2-enoyl-CoA <-> (S)-3-hydroxypalmitoyl-CoA  (intracellular)
   Genes: MASE_02315 or MASE_05800 or MASE_11880 or MASE_13405
   KEGG R04738

3. (S)-3-Hydroxyhexadecanoyl-CoA:NAD+ oxidoreductase, EC 1.1.1.211, 1.1.1.35
   H(+) + NADH(2-) + 3-oxopalmitoyl-CoA(4-) <-> NAD(+) + (S)-3-hydroxypalmitoyl-CoA  (intracellular)
   Genes: MASE_02315 or MASE_05800 or MASE_07995
   KEGG R04737

4. (S)-3-Hydroxybutanoyl-CoA:NAD+ oxidoreductase, EC 1.1.1.157, 1.1.1.211, 1.1.1.35
   H(+) + NADH(2-) + acetoacetyl-CoA(4-) <-> (S)-3-hydroxybutanoyl-CoA(4-) + NAD(+)  (intracellular)
   Genes: MASE_02315 or MASE_05800 or MASE_07995
   KEGG R01975

5. (S)-3-Hydroxybutanoyl-CoA hydro-lyase, EC 4.2.1.-, 4.2.1.116, 4.2.1.17, 4.2.1.55
   H2O + crotonoyl-CoA(4-) <-> (S)-3-hydroxybutanoyl-CoA(4-)  (intracellular)
   Genes: MASE_02315 or MASE_05800 or MASE_11880 or MASE_13405
   KEGG R03026

6. (S)-3-Hydroxybutanoyl-CoA 3-epimerase, EC 5.1.2.3
   (R)-3-hydroxybutanoyl-CoA(4-) <-> (S)-3-hydroxybutanoyl-CoA(4-)  (intracellular)
   Genes: MASE_02315 or MASE_05800
   KEGG R03276

7. (S)-hydroxyhexanoyl-CoA:NAD+ oxidoreductase, EC 1.1.1.211, 1.1.1.35
   H(+) + NADH(2-) + 3-oxohexanoyl-CoA <-> (S)-3-hydroxyhexanoyl-CoA + NAD(+)  (intracellular)
   Genes: MASE_02315 or MASE_05800 or MASE_07995
   KEGG R04748

8. (S)-Hydroxyhexanoyl-CoA hydro-lyase, EC 4.2.1.-, 4.2.1.17, 4.2.1.74
   H2O + trans-hex-2-enoyl-CoA <-> (S)-3-hydroxyhexanoyl-CoA  (intracellular)
   Genes: MASE_02315 or MASE_05800 or MASE_11880 or MASE_13405
   KEGG R04749

9. (S)-hydroxyoctanoyl-CoA:NAD+ oxidoreductase, EC 1.1.1.211, 1.1.1.35
   H(+) + NADH(2-) + 3-oxooctanoyl-CoA <-> (S)-3-hydroxyoctanoyl-CoA + NAD(+)  (intracellular)
   Genes: MASE_02315 or MASE_05800 or MASE_07995
   KEGG R04745

10. (S)-Hydroxyoctanoyl-CoA hydro-lyase, EC 4.2.1.17, 4.2.1.74
   H2O + trans-oct-2-enoyl-CoA <-> (S)-3-hydroxyoctanoyl-CoA  (intracellular)
   Genes: MASE_02315 or MASE_05800 or MASE_11880 or MASE_13405
   KEGG R04746

11. (S)-hydroxydecanoyl-CoA:NAD+ oxidoreductase, EC 1.1.1.211, 1.1.1.35
   H(+) + NADH(2-) + 3-oxodecanoyl-CoA <-> (S)-3-hydroxydecanoyl-CoA + NAD(+)  (intracellular)
   Genes: MASE_02315 or MASE_05800 or MASE_07995
   KEGG R04743

12. (S)-Hydroxydecanoyl-CoA hydro-lyase, EC 4.2.1.17, 4.2.1.74
   H2O + trans-dec-2-enoyl-CoA <-> (S)-3-hydroxydecanoyl-CoA  (intracellular)
   Genes: MASE_02315 or MASE_05800 or MASE_11880 or MASE_13405
   KEGG R04744

13. (S)-3-hydroxydodecanoyl-CoA:NAD+ oxidoreductase, EC 1.1.1.211, 1.1.1.35
   H(+) + NADH(2-) + 3-oxolauroyl-CoA <-> (S)-3-hydroxylauroyl-CoA + NAD(+)  (intracellular)
   Genes: MASE_02315 or MASE_05800 or MASE_07995
   KEGG R04741

14. (S)-3-Hydroxydodecanoyl-CoA hydro-lyase, EC 4.2.1.17, 4.2.1.74
   H2O + trans-dodec-2-enoyl-CoA(4-) <-> (S)-3-hydroxylauroyl-CoA  (intracellular)
   Genes: MASE_02315 or MASE_05800 or MASE_11880 or MASE_13405
   KEGG R04170

15. primary_alcohol:NAD+ oxidoreductase, EC 1.1.1.1, 1.1.1.71
   H(+) + NADH(2-) + aldehyde <-> NAD(+) + a primary alcohol  (intracellular)
   Genes: MASE_14560
   KEGG R00623, R07326

16. (S)-3-Hydroxytetradecanoyl-CoA:NAD+ oxidoreductase, EC 1.1.1.211, 1.1.1.35
   H(+) + NADH(2-) + 3-oxotetradecanoyl-CoA <-> (S)-3-hydroxytetradecanoyl-CoA + NAD(+)  (intracellular)
   Genes: MASE_02315 or MASE_05800 or MASE_07995
   KEGG R04739

17. (S)-3-Hydroxytetradecanoyl-CoA hydro-lyase, EC 4.2.1.17, 4.2.1.74
   H2O + trans-tetradec-2-enoyl-CoA <-> (S)-3-hydroxytetradecanoyl-CoA  (intracellular)
   Genes: MASE_02315 or MASE_05800 or MASE_11880 or MASE_13405
   KEGG R04740

18. Tetradecanoyl-CoA:(acceptor) 2,3-oxidoreductase, EC 1.3.3.6, 1.3.8.7, 1.3.8.8, 1.3.8.9, 1.3.99.-, 1.3.99.13, 1.3.99.3
   H(+) + myristoyl-CoA(4-) + FAD <-> H(+) + FADH2 + trans-tetradec-2-enoyl-CoA  (intracellular)
   Genes: MASE_10260
   KEGG R03990

19. Lauroyl-CoA:(acceptor) 2,3-oxidoreductase, EC 1.3.3.6, 1.3.8.7, 1.3.8.8, 1.3.99.-, 1.3.99.13, 1.3.99.3
   H(+) + lauroyl-CoA(4-) + FAD <-> H(+) + FADH2 + trans-dodec-2-enoyl-CoA(4-)  (intracellular)
   Genes: MASE_10260
   KEGG R03857

20. Decanoyl-CoA:(acceptor) 2,3-oxidoreductase, EC 1.3.3.6, 1.3.8.7, 1.3.8.8, 1.3.99.-, 1.3.99.13, 1.3.99.3
   H(+) + FADH2 + trans-dec-2-enoyl-CoA <-> H(+) + decanoyl-CoA + FAD  (intracellular)
   Genes: MASE_10260
   KEGG R04754

21. Octanoyl-CoA:oxygen 2-oxidoreductase, EC 1.3.3.6, 1.3.8.7, 1.3.8.8, 1.3.99.-, 1.3.99.13, 1.3.99.3
   H(+) + octanoyl-CoA(4-) + FAD <-> H(+) + FADH2 + trans-oct-2-enoyl-CoA  (intracellular)
   Genes: MASE_10260
   KEGG R03777

22. Hexanoyl-CoA:(acceptor) 2,3-oxidoreductase, EC 1.3.3.6, 1.3.8.1, 1.3.8.7, 1.3.8.8, 1.3.99.-, 1.3.99.13, 1.3.99.2, 1.3.99.3
   H(+) + FADH2 + trans-hex-2-enoyl-CoA <-> H(+) + hexanoyl-CoA + FAD  (intracellular)
   Genes: MASE_10260
   KEGG R04751

23. Butanoyl-CoA:oxygen 2-oxidoreductase, EC 1.3.3.6, 1.3.8.1, 1.3.8.7, 1.3.99.-, 1.3.99.2, 1.3.99.3
   H(+) + crotonoyl-CoA(4-) + FADH2 <-> H(+) + butanoyl-CoA + FAD  (intracellular)
   Genes: MASE_10260
   KEGG R01175

24. butanoyl-CoA:acetyl-CoA C-butanoyltransferase, EC 2.3.1.155, 2.3.1.16, 2.3.1.9
   CoA + 3-oxohexanoyl-CoA <-> acetyl-CoA(4-) + butanoyl-CoA  (intracellular)
   Genes: MASE_07645 or MASE_08000
   KEGG R01177

25. Acetyl-CoA:acetyl-CoA C-acetyltransferase, EC 2.3.1.16, 2.3.1.9
   CoA + acetoacetyl-CoA(4-) <-> 2 acetyl-CoA(4-)  (intracellular)
   Genes: MASE_07645 or MASE_08000
   KEGG R00238

26. cis,cis-3,6-Dodecadienoyl-CoA delta3-cis-delta2-trans-isomerase, EC 5.3.3.8
   trans,cis-Lauro-2,6-dienoyl-CoA <-> cis,cis-3,6-Dodecadienoyl-CoA  (intracellular)
   Genes: MASE_02315 or MASE_05800
   KEGG R04756

27. Palmitate:CoA ligase (AMP-forming), EC 6.2.1.12, 6.2.1.3
   diphosphate(3-) + AMP + palmitoyl-CoA <-> palmitate + CoA + ATP  (intracellular)
   Genes: MASE_03100 or MASE_11985
   KEGG R01280

Genes: MASE_10260, MASE_02315, MASE_05800, MASE_07995, MASE_11880, MASE_13405, MASE_07645, MASE_08000, MASE_14560, MASE_03100, MASE_11985